(76.2) Fatty acid biosynthesis in an organism or community that the file does not name
Subsystem of bacc_sp_cf (Porthmeus/MeMoMe), a genome-scale metabolic model of an organism or community that the file does not name. It holds 84 reactions.

- H+ + NADPH + 10-methyl-3-oxo-undecanoyl-ACP <=> NADP + 10-methyl-3-hydroxy-undecanoyl-ACP in the cytosol. 10-methyl-3-oxo-undecanoyl-ACP:NADP+ oxidoreductase (EC 1.1.1.0), no gene assigned.
- H+ + NADPH + 10-methyl-3-oxo-dodecanoyl-ACP <=> NADP + 10-methyl-3-hydroxy-dodecanoyl-ACP in the cytosol. 10-methyl-3-oxo-dodecanoyl-ACP:NADP+ oxidoreductase (EC 1.1.1.0), no gene assigned.
- H+ + NADPH + 12-methyl-3-oxo-tetra-decanoyl-ACP <=> NADP + 12-methyl-3-hydroxy-tetra-decanoyl-ACP in the cytosol. 12-methyl-3-oxo-tetra-decanoyl-ACP:NADP+ oxidoreductase (EC 1.1.1.0), no gene assigned.
- H+ + NADPH + 5-methyl-3-oxo-hexanoyl-ACP <=> NADP + 5-methyl-3-hydroxy-hexanoyl-ACP in the cytosol. 5-methyl-3-oxo-hexanoyl-ACP:NADP+ oxidoreductase (EC 1.1.1.0), no gene assigned.
- H+ + NADPH + 11-methyl-3-oxo-dodecanoyl-ACP <=> NADP + 11-methyl-3-hydroxy-dodecanoyl-ACP in the cytosol. 11-methyl-3-oxo-dodecanoyl-ACP:NADP+ oxidoreductase (EC 1.1.1.0), no gene assigned.
- H+ + NADPH + 8-methyl-3-oxo-nonanoyl-ACP <=> NADP + 8-methyl-3-hydroxy-nonanoyl-ACP in the cytosol. 8-methyl-3-oxo-nonanoyl-ACP:NADP+ oxidoreductase (EC 1.1.1.0), no gene assigned.
- H+ + NADPH + 9-methyl-3-oxo-decanoyl-ACP <=> NADP + 9-methyl-3-hydroxy-decanoyl-ACP in the cytosol. 9-methyl-3-oxo-decanoyl-ACP:NADP+ oxidoreductase (EC 1.1.1.0), no gene assigned.
- H+ + NADPH + 12-methyl-3-oxo-tridecanoyl-ACP <=> NADP + 12-methyl-3-hydroxy-tridecanoyl-ACP in the cytosol. 12-methyl-3-oxo-tridecanoyl-ACP:NADP+ oxidoreductase (EC 1.1.1.0), no gene assigned.
- H+ + NADPH + 6-methyl-3-oxo-octanoyl-ACP <=> NADP + 6-methyl-3-hydroxy-octanoyl-ACP in the cytosol. 6-methyl-3-oxo-octanoyl-ACP:NADP+ oxidoreductase (EC 1.1.1.0), no gene assigned.
- H+ + NADPH + 14-methyl-3-oxo-pentadecanoyl-ACP <=> NADP + 14-methyl-3-hydroxy-pentadecanoyl-ACP in the cytosol. 14-methyl-3-oxo-pentadecanoyl-ACP:NADP+ oxidoreductase (EC 1.1.1.0), no gene assigned.
- H+ + NADPH + 4-methyl-3-oxo-pentanoyl-ACP <=> NADP + 4-methyl-3-hydroxy-pentanoyl-ACP in the cytosol. 4-methyl-3-oxo-pentanoyl-ACP:NADP+ oxidoreductase (EC 1.1.1.0), no gene assigned.
- H+ + NADPH + 13-methyl-3-oxo-tetra-decanoyl-ACP <=> NADP + 13-methyl-3-hydroxy-tetra-decanoyl-ACP in the cytosol. 13-methyl-3-oxo-tetra-decanoyl-ACP:NADP+ oxidoreductase (EC 1.1.1.0), no gene assigned.
- H+ + NADPH + 4-methyl-3-oxo-hexanoyl-ACP <=> NADP + 4-methyl-3-hydroxy-hexanoyl-ACP in the cytosol. 4-methyl-3-oxo-hexanoyl-ACP:NADP+ oxidoreductase (EC 1.1.1.0), no gene assigned.
- H+ + NADPH + 6-methyl-3-oxo-heptanoyl-ACP <=> NADP + 6-methyl-3-hydroxy-heptanoyl-ACP in the cytosol. 6-methyl-3-oxo-heptanoyl-ACP:NADP+ oxidoreductase (EC 1.1.1.0), no gene assigned.
- H+ + NADPH + 15-methyl-3-oxo-hexa-decanoyl-ACP <=> NADP + 15-methyl-3-hydroxy-hexa-decanoyl-ACP in the cytosol. 15-methyl-3-oxo-hexa-decanoyl-ACP:NADP+ oxidoreductase (EC 1.1.1.0), no gene assigned.
- H+ + NADPH + 7-methyl-3-oxo-octanoyl-ACP <=> NADP + 7-methyl-3-hydroxy-octanoyl-ACP in the cytosol. 7-methyl-3-oxo-octanoyl-ACP:NADP+ oxidoreductase (EC 1.1.1.0), no gene assigned.
- H+ + NADPH + 14-methyl-3-oxo-hexa-decanoyl-ACP <=> NADP + 14-methyl-3-hydroxy-hexa-decanoyl-ACP in the cytosol. 14-methyl-3-oxo-hexa-decanoyl-ACP:NADP+ oxidoreductase (EC 1.1.1.0), no gene assigned.
- Acetyl-CoA + Carboxybiotin-carboxyl-carrier protein => Malonyl-CoA + Holo-[carboxylase] in the cytosol. Acetyl-CoA:carbon-dioxide ligase (ADP-forming) (EC 6.4.1.2), no gene assigned.
- 17 H+ + 12 NADPH + 6 Malonyl-CoA + 2-Methylbutyryl-CoA => 7 CoA + 5 H2O + 12 NADP + 6 CO2 + fa12 in the cytosol. KAS12, no gene assigned.
- ACP + Malonyl-CoA <=> CoA + Malonyl-acyl-carrierprotein- in the cytosol. malonyl-ACP:[acyl-carrier-protein] transferase (EC 2.3.1.39, 2.3.1.85, 2.3.1.86), no gene assigned.
- H+ + Malonyl-acyl-carrierprotein- + Acetyl-ACP => ACP + CO2 + Acetoacetyl-ACP in the cytosol. Acyl-[acyl-carrier-protein]:malonyl-[acyl-carrier-protein] (EC 2.3.1.179, 2.3.1.180, 2.3.1.41), no gene assigned.
- NADP + (R)-3-Hydroxybutanoyl-[acyl-carrier protein] <=> H+ + NADPH + Acetoacetyl-ACP in the cytosol. (3R)-3-Hydroxybutanoyl-[acyl-carrier protein]:NADP+ oxidoreductase (EC 1.1.1.100, 2.3.1.85, 2.3.1.86), no gene assigned.
- ACP + Acetyl-CoA <=> CoA + Acetyl-ACP in the cytosol. acetyl-CoA:[acyl-carrier-protein] S-acetyltransferase (EC 2.3.1.179, 2.3.1.180, 2.3.1.38), no gene assigned.
- hexadecanoyl-acp + Malonyl-acyl-carrierprotein- <=> ACP + CO2 + 3-Oxostearoyl-[acp] in the cytosol. 3oxoacyl-acp synthase (c18:0) (EC 2.3.1.-, 2.3.1.179, 2.3.1.41), no gene assigned.
- CoA + hexadecanoyl-acp <=> ACP + Palmitoyl-CoA in the cytosol. hexadecanoyl-ACP:[acyl-carrier-protein] transferase, no gene assigned.
- H+ + NADPH + 3-Oxostearoyl-[acp] <=> NADP + 3-Hydroxystearoyl-[acp] in the cytosol. 3oxoacyl-acp reductase (c18:0) (EC 1.1.1.100), no gene assigned.
- 3-Hydroxystearoyl-[acp] <=> H2O + (2E)-Octadecenoyl-[acp] in the cytosol. 3hydroxyacyl-acp dehydratase (c18:0) (EC 4.2.1.-), no gene assigned. GF.2.3.1.-.KDO2.lipid
- H+ + NADH + (2E)-Octadecenoyl-[acp] => Octodecanoyl-ACP + NAD in the cytosol. rxn07579 (EC 1.3.1.-, 1.3.1.9), no gene assigned.
- H+ + Butyryl-ACP + Malonyl-acyl-carrierprotein- => ACP + CO2 + 3-Oxohexanoyl-[acp] in the cytosol. butyryl-[acyl-carrier protein]:malonyl-[acyl-carrier-protein] (EC 2.3.1.179, 2.3.1.180, 2.3.1.41), no gene assigned.
- NADP + D-3-Hydroxyhexanoyl-[acp] <=> H+ + NADPH + 3-Oxohexanoyl-[acp] in the cytosol. (3R)-3-Hydroxyhexanoyl-[acyl-carrier-protein]:NADP+ oxidoreductase (EC 1.1.1.100, 2.3.1.85, 2.3.1.86), no gene assigned.
- H+ + Malonyl-acyl-carrierprotein- + Hexanoyl-ACP => ACP + CO2 + 3-oxooctanoyl-acp in the cytosol. hexanoyl-[acyl-carrier protein]:malonyl-[acyl-carrier-protein] (EC 2.3.1.179, 2.3.1.180, 2.3.1.41), no gene assigned.
- NADP + (R)-3-Hydroxyoctanoyl-[acyl-carrier protein] <=> H+ + NADPH + 3-oxooctanoyl-acp in the cytosol. (3R)-3-Hydroxyoctanoyl-[acyl-carrier-protein]:NADP+ oxidoreductase (EC 1.1.1.100, 2.3.1.85, 2.3.1.86), no gene assigned.
- H+ + Malonyl-acyl-carrierprotein- + Octanoyl-ACP => ACP + CO2 + 3-oxodecanoyl-acp in the cytosol. Octanoyl-[acyl-carrier protein]:malonyl-[acyl-carrier-protein] (EC 2.3.1.179, 2.3.1.180, 2.3.1.41), no gene assigned.
- NADP + (R)-3-Hydroxydecanoyl-[acyl-carrier protein] <=> H+ + NADPH + 3-oxodecanoyl-acp in the cytosol. (3R)-3-Hydroxydecanoyl-[acyl-carrier-protein]:NADP+ oxidoreductase (EC 1.1.1.100, 2.3.1.85, 2.3.1.86), no gene assigned.
- H+ + Malonyl-acyl-carrierprotein- + Decanoyl-ACP => ACP + CO2 + 3-oxododecanoyl-acp in the cytosol. Decanoyl-[acyl-carrier protein]:malonyl-[acyl-carrier-protein] (EC 2.3.1.179, 2.3.1.180, 2.3.1.41), no gene assigned.
- NADP + D-3-Hydroxydodecanoyl-[acp] <=> H+ + NADPH + 3-oxododecanoyl-acp in the cytosol. (3R)-3-Hydroxydodecanoyl-[acyl-carrier-protein]:NADP+ oxidoreductase (EC 1.1.1.100, 2.3.1.85, 2.3.1.86), no gene assigned.
- H+ + Malonyl-acyl-carrierprotein- + Dodecanoyl-ACP => ACP + CO2 + 3-oxotetradecanoyl-acp in the cytosol. dodecanoyl-[acyl-carrier-protein]:malonyl-[acyl-carrier-protein] (EC 2.3.1.179, 2.3.1.180, 2.3.1.41), no gene assigned.
- HMA + NADP <=> H+ + NADPH + 3-oxotetradecanoyl-acp in the cytosol. (3R)-3-Hydroxytetradecanoyl-[acyl-carrier-protein]:NADP+ (EC 1.1.1.100, 2.3.1.85, 2.3.1.86), no gene assigned.
- H+ + Malonyl-acyl-carrierprotein- + Myristoyl-ACP => ACP + CO2 + 3-oxohexadecanoyl-acp in the cytosol. Tetradecanoyl-[acyl-carrier protein]:malonyl-[acyl-carrier-protein] (EC 2.3.1.179, 2.3.1.180, 2.3.1.41), no gene assigned.
- NADP + R-3-hydroxypalmitoyl-acyl-carrierprotein- <=> H+ + NADPH + 3-oxohexadecanoyl-acp in the cytosol. (3R)-3-Hydroxypalmitoyl-[acyl-carrier-protein]:NADP+ oxidoreductase (EC 1.1.1.100, 2.3.1.85, 2.3.1.86), no gene assigned.
- 17 H+ + 12 NADPH + 6 Malonyl-CoA + Isovaleryl-CoA => 7 CoA + 5 H2O + 12 NADP + 6 CO2 + fa11 in the cytosol. KAS11, no gene assigned. GF.4.2.1.19.Hist
- ATP + H2CO3 + Acetyl-CoA <=> H+ + ADP + Phosphate + Malonyl-CoA in the cytosol. Acetyl-CoA:carbon-dioxide ligase (ADP-forming) (EC 6.4.1.2), no gene assigned.
- (R)-3-Hydroxybutanoyl-[acyl-carrier protein] <=> H2O + But-2-enoyl-[acyl-carrier protein] in the cytosol. (3R)-3-Hydroxybutanoyl-[acyl-carrier-protein] hydro-lyase (EC 4.2.1.58), no gene assigned.
- H+ + NADH + But-2-enoyl-[acyl-carrier protein] => NAD + Butyryl-ACP in the cytosol. Butyryl-[acyl-carrier protein]:malonyl-CoA (EC 1.3.1.9, 2.3.1.86), no gene assigned.
- D-3-Hydroxyhexanoyl-[acp] <=> H2O + (2E)-Hexenoyl-[acp] in the cytosol. (3R)-3-Hydroxybutanoyl-[acyl-carrier-protein] hydro-lyase (EC 2.3.1.85, 2.3.1.86, 4.2.1.58), no gene assigned.
- H+ + NADH + (2E)-Hexenoyl-[acp] => NAD + Hexanoyl-ACP in the cytosol. Hexanoyl-[acyl-carrier protein]:malonyl-CoA (EC 1.3.1.9, 2.3.1.86), no gene assigned.
- (R)-3-Hydroxyoctanoyl-[acyl-carrier protein] <=> H2O + (2E)-Octenoyl-[acp] in the cytosol. (3R)-3-Hydroxybutanoyl-[acyl-carrier-protein] hydro-lyase (EC 2.3.1.85, 2.3.1.86, 4.2.1.58), no gene assigned.
- H+ + NADH + (2E)-Octenoyl-[acp] => NAD + Octanoyl-ACP in the cytosol. Octanoyl-[acyl-carrier protein]:malonyl-CoA (EC 1.3.1.9, 2.3.1.86), no gene assigned.
- (R)-3-Hydroxydecanoyl-[acyl-carrier protein] <=> H2O + (2E)-Decenoyl-[acp] in the cytosol. (3R)-3-Hydroxybutanoyl-[acyl-carrier-protein] hydro-lyase (EC 2.3.1.85, 2.3.1.86, 4.2.1.58), no gene assigned.
- H+ + NADH + (2E)-Decenoyl-[acp] => NAD + Decanoyl-ACP in the cytosol. Decanoyl-[acyl-carrier protein]:malonyl-CoA (EC 1.3.1.9, 2.3.1.86), no gene assigned.
- D-3-Hydroxydodecanoyl-[acp] <=> H2O + (2E)-Dodecenoyl-[acp] in the cytosol. (3R)-3-Hydroxybutanoyl-[acyl-carrier-protein] hydro-lyase (EC 2.3.1.85, 2.3.1.86, 4.2.1.58), no gene assigned.
- H+ + NADH + (2E)-Dodecenoyl-[acp] => NAD + Dodecanoyl-ACP in the cytosol. Dodecanoyl-[acyl-carrier protein]:malonyl-CoA (EC 1.3.1.9, 2.3.1.86), no gene assigned.
- HMA <=> H2O + (2E)-Tetradecenoyl-[acp] in the cytosol. (3R)-3-Hydroxypalmitoyl-[acyl-carrier-protein] hydro-lyase (EC 2.3.1.85, 2.3.1.86, 4.2.1.59), no gene assigned.
- H+ + NADH + (2E)-Tetradecenoyl-[acp] => NAD + Myristoyl-ACP in the cytosol. Tetradecanoyl-[acyl-carrier protein]:malonyl-CoA (EC 1.3.1.9, 2.3.1.86), no gene assigned.
- R-3-hydroxypalmitoyl-acyl-carrierprotein- <=> H2O + (2E)-Hexadecenoyl-[acp] in the cytosol. (3R)-3-Hydroxypalmitoyl-[acyl-carrier-protein] hydro-lyase (EC 2.3.1.85, 2.3.1.86, 4.2.1.61), no gene assigned.
- H+ + NADH + (2E)-Hexadecenoyl-[acp] => NAD + hexadecanoyl-acp in the cytosol. Hexadecanoyl-[acyl-carrier protein]:malonyl-CoA (EC 1.3.1.9, 2.3.1.86), no gene assigned.
- H+ + NADPH + 3-Oxooctodecanoyl-ACP <=> NADP + 3-Hydroxyoctodecanoyl-ACP in the cytosol. 3-Hydroxyoctodecanoyl-ACP:NADP+ oxidoreductase (EC 1.1.1.0), no gene assigned.
- H2O + Stearoyl-[acyl-carrier protein] => ACP + ocdca in the cytosol. rxn11700 (EC 3.1.2.14), no gene assigned. GF.3.1.3.27.cpd15540
- Acetyl-CoA + Lauroyl-CoA <=> CoA + 3-Oxotetradecanoyl-CoA in the cytosol. Lauroyl-CoA:acetyl-CoA C-acyltransferase (EC 2.3.1.16), no gene assigned.
- Acetyl-CoA + Hexanoyl-CoA <=> CoA + 3-Oxooctanoyl-CoA in the cytosol. Hexanoyl-CoA:acetyl-CoA C-acyltransferase (EC 2.3.1.16), no gene assigned.
- Acetyl-CoA + Myristoyl-CoA <=> CoA + 3-Oxopalmitoyl-CoA in the cytosol. myristoyl-CoA:acetylCoA C-myristoyltransferase (EC 2.3.1.155, 2.3.1.16), no gene assigned.
- Butyryl-CoA + Acetyl-CoA <=> CoA + 3-Oxohexanoyl-CoA in the cytosol. Acetyl-CoA:acetyl-CoA C-acetyltransferase (EC 2.3.1.16, 2.3.1.9), no gene assigned.
- Acetyl-CoA + Decanoyl-CoA <=> CoA + 3-Oxododecanoyl-CoA in the cytosol. Decanoyl-CoA:acetyl-CoA C-acyltransferase (EC 2.3.1.16), no gene assigned.
- Acetyl-CoA + Octanoyl-CoA <=> CoA + 3-Oxodecanoyl-CoA in the cytosol. Octanoyl-CoA:acetyl-CoA C-acyltransferase (EC 2.3.1.16), no gene assigned.
- H+ + NADH + 10-methyl-trans-undec-2-enoyl-ACP => NAD + 10-methyl-undecanoyl-ACP in the cytosol. 10-methyl-trans-undec-2-enoyl-ACP:NAD+ oxidoreductase (A-specific) (EC 1.3.1.0), no gene assigned.
- H+ + NADH + 12-methyl-trans-tetra-dec-2-enoyl-ACP => NAD + 12-methyl-tetra-decanoyl-ACP in the cytosol. 12-methyl-trans-tetra-dec-2-enoyl-ACP:NAD+ oxidoreductase (A-specific) (EC 1.3.1.0), no gene assigned.
- H+ + NADH + trans-Octodec-2-enoyl-ACP => NAD + Octodecanoyl-ACP in the cytosol. trans-Octodec-2-enoyl-ACP:NAD+ oxidoreductase (A-specific) (EC 1.3.1.0), no gene assigned.
- H+ + NADH + 13-methyl-trans-tetra-dec-2-enoyl-ACP => NAD + 13-methyl-tetra-decanoyl-ACP in the cytosol. 13-methyl-trans-tetra-dec-2-enoyl-ACP:NAD+ oxidoreductase (A-specific) (EC 1.3.1.0), no gene assigned.
- H+ + NADH + 6-methyl-trans-oct-2-enoyl-ACP => NAD + 6-methyl-octanoyl-ACP in the cytosol. 6-methyl-trans-oct-2-enoyl-ACP:NAD+ oxidoreductase (A-specific) (EC 1.3.1.0), no gene assigned.
- H+ + NADH + 10-methyl-trans-dodec-2-enoyl-ACP => NAD + 10-methyl-dodecanoyl-ACP in the cytosol. 10-methyl-trans-dodec-2-enoyl-ACP:NAD+ oxidoreductase (A-specific) (EC 1.3.1.0), no gene assigned.
- H+ + NADPH + 8-methyl-3-oxo-decanoyl-ACP <=> NADP + 8-methyl-3-hydroxy-decanoyl-ACP in the cytosol. 8-methyl-3-oxo-decanoyl-ACP:NADP+ oxidoreductase (EC 1.1.1.0), no gene assigned.
- H+ + NADH + 7-methyl-trans-oct-2-enoyl-ACP => NAD + 7-methyl-octanoyl-ACP in the cytosol. 7-methyl-trans-oct-2-enoyl-ACP:NAD+ oxidoreductase (A-specific) (EC 1.3.1.0), no gene assigned.
- H+ + NADH + 15-methyl-trans-hexa-dec-2-enoyl-ACP => NAD + 15-methyl-hexa-decanoyl-ACP in the cytosol. 15-methyl-trans-hexa-dec-2-enoyl-ACP:NAD+ oxidoreductase (A-specific) (EC 1.3.1.0), no gene assigned.
- H+ + NADH + 4-methyl-trans-hex-2-enoyl-ACP => NAD + 4-methyl-hexanoyl-ACP in the cytosol. 4-methyl-trans-hex-2-enoyl-ACP:NAD+ oxidoreductase (A-specific) (EC 1.3.1.0), no gene assigned.
- H+ + NADH + 12-methyl-trans-tridec-2-enoyl-ACP => NAD + 12-methyl-tridecanoyl-ACP in the cytosol. 12-methyl-trans-tridec-2-enoyl-ACP:NAD+ oxidoreductase (A-specific) (EC 1.3.1.0), no gene assigned.
- H+ + NADH + 9-methyl-trans-dec-2-enoyl-ACP => NAD + 9-methyl-decanoyl-ACP in the cytosol. 9-methyl-trans-dec-2-enoyl-ACP:NAD+ oxidoreductase (A-specific) (EC 1.3.1.0), no gene assigned.
- H+ + NADH + 4-methyl-trans-pent-2-enoyl-ACP => NAD + 4-methyl-pentanoyl-ACP in the cytosol. 4-methyl-trans-pent-2-enoyl-ACP:NAD+ oxidoreductase (A-specific) (EC 1.3.1.0), no gene assigned.
- H+ + NADH + 6-methyl-trans-hept-2-enoyl-ACP => NAD + 6-methyl-heptanoyl-ACP in the cytosol. 6-methyl-trans-hept-2-enoyl-ACP:NAD+ oxidoreductase (A-specific) (EC 1.3.1.0), no gene assigned.
- H+ + NADH + 8-methyl-trans-dec-2-enoyl-ACP => NAD + 8-methyl-decanoyl-ACP in the cytosol. 8-methyl-trans-dec-2-enoyl-ACP:NAD+ oxidoreductase (A-specific) (EC 1.3.1.0), no gene assigned.
- H+ + NADH + 5-methyl-trans-hex-2-enoyl-ACP => NAD + 5-methyl-hexanoyl-ACP in the cytosol. 5-methyl-trans-hex-2-enoyl-ACP:NAD+ oxidoreductase (A-specific) (EC 1.3.1.0), no gene assigned.
- H+ + NADH + 11-methyl-trans-dodec-2-enoyl-ACP => NAD + 11-methyl-dodecanoyl-ACP in the cytosol. 11-methyl-trans-dodec-2-enoyl-ACP:NAD+ oxidoreductase (A-specific) (EC 1.3.1.0), no gene assigned.
- H+ + NADH + 8-methyl-trans-non-2-enoyl-ACP => NAD + 8-methyl-nonanoyl-ACP in the cytosol. 8-methyl-trans-non-2-enoyl-ACP:NAD+ oxidoreductase (A-specific) (EC 1.3.1.0), no gene assigned.
- H+ + NADH + 14-methyl-trans-hexa-dec-2-enoyl-ACP => NAD + 14-methyl-hexa-decanoyl-ACP in the cytosol. 14-methyl-trans-hexa-dec-2-enoyl-ACP:NAD+ oxidoreductase (A-specific) (EC 1.3.1.0), no gene assigned.
- H+ + NADH + 14-methyl-trans-pentadec-2-enoyl-ACP => NAD + 14-methyl-pentadecanoyl-ACP in the cytosol. 14-methyl-trans-pentadec-2-enoyl-ACP:NAD+ oxidoreductase (A-specific) (EC 1.3.1.0), no gene assigned.